Starch and sucrose metabolism in an organism or community that the file does not name
Subsystem of 230_or_mb1_mdr_rdr_dp_mb2_lib_bz_fix (JorgeAEP/JorgeEspejel_MasterThesis), a genome-scale metabolic model of an organism or community that the file does not name. It holds 10 reactions and 9 genes.
The model file names no subsystems; reactions are grouped by the subsystem or pathway that their identifiers have in BiGG, VMH, KEGG or MetaCyc, so a group may be only a fragment of its pathway.

1. Beta-glucosidase, EC 3.2.1.21, 3.2.1.74
   Cellobiose + H2O <=> 2 D-Glucose  (cytosol)
   Genes: OLAFBI_01278 or OLAFBI_02074
   KEGG R00306, R06104; MetaNetX MNXR96241

2. Maltose 6  phosphate glucosidase, EC 3.2.1.122
   H2O + Maltose 6'-phosphate <=> D-Glucose 6-phosphate + D-Glucose  (cytosol)
   Rhea 20421, 20422; KEGG R00838, R06115; MetaNetX MNXR101336

3. Beta-fructofuranosidase
   H2O + Alpha,alpha'-Trehalose 6-phosphate <=> D-Fructose + D-Glucose 6-phosphate  (cytosol)
   MetaNetX MNXR99591

4. RXN-12960
   ATP + Maltose <=> ADP + H+ + Alpha-maltose 1-phosphate  (cytosol)
   Genes: OLAFBI_03250

5. Maltosyltransferase  4 units specific
   2 Alpha-maltose 1-phosphate => Glycogen 4 units linear glucan + 2 Phosphate  (cytosol)
   Genes: OLAFBI_03250

6. Glycogen phosphorylase  4 units
   Glycogen 4 units linear glucan + 4 Phosphate => 4 D-Glucose 1-phosphate  (cytosol)

7. Alpha glucosidase, EC 3.2.1.20
   H2O + Maltose => 2 D-Glucose  (cytosol)
   Genes: OLAFBI_00003 or OLAFBI_00769 or OLAFBI_03248
   KEGG R00028; MetaNetX MNXR101350

8. Maltose phosphorylase, EC 2.4.1.8
   Maltose + Phosphate => Beta D Glucose 1 phosphate + D-Glucose  (cytosol)
   Genes: OLAFBI_03445
   Rhea 21116, 21117; KEGG R01555, R06040; MetaNetX MNXR101717

9. PGMT_2
   Beta D Glucose 1 phosphate => D-Glucose 6-phosphate  (cytosol)
   Genes: OLAFBI_03446

10. MNXR86162
   Maltose + Phosphate => H2O + Maltose 6'-phosphate  (cytosol)
   Genes: OLAFBI_02079

Genes: OLAFBI_01278, OLAFBI_02074, OLAFBI_03250, OLAFBI_00003, OLAFBI_00769, OLAFBI_03248, OLAFBI_03445, OLAFBI_02079, OLAFBI_03446